C_reinhardtii_iCre1355_auto (ankueken/network_reduction_by_balanced_complexes): Transport, mitochondria (part 1 of 2)
Organism: Chlamydomonas reinhardtii
245 reactions and 76 genes.

- CO2 [cytosol] → CO2 [mitochondria]. CO2 transport, mitochondrial, no gene assigned.
- Coenzyme A [cytosol] → Coenzyme A [mitochondria]. CoA transporter, no gene assigned.
- Flavin adenine dinucleotide reduced [cytosol] → Flavin adenine dinucleotide reduced [mitochondria]. FADH2 transport, mitochondria, no gene assigned.
- Flavin adenine dinucleotide oxidized [cytosol] → Flavin adenine dinucleotide oxidized [mitochondria]. FAD transport by free diffusion, mitochondria, no gene assigned.
- Hydrogen peroxide [cytosol] → Hydrogen peroxide [mitochondria]. hydrogen peroxide transport via diffusion, mitochondria, no gene assigned.
- H2O [cytosol] → H2O [mitochondria]. H2O transport, mitochondrial, encoded by Cre12.g549300.t1.2 or Cre17.g711250.t1.2.
- H+ [mitochondria] + Sodium [cytosol] → H+ [cytosol] + Sodium [mitochondria]. Na+/H+ antiporter, mitochondrial, encoded by Cre16.g671250.t1.2 or Cre09.g395288.t1.1.
- Sodium [cytosol] → Sodium [mitochondria]. Voltage-sensitive Na+ channel, mitochondrial, encoded by Cre16.g665100.t1.1.
- Nicotinamide adenine dinucleotide [cytosol] → Nicotinamide adenine dinucleotide [mitochondria]. nad transport, mitochondrial, no gene assigned.
- H+ [cytosol] + Ammonium [cytosol] → H+ [mitochondria] + Ammonium [mitochondria]. ammonia transport, mitochondria, encoded by Cre13.g569850.t1.2 or Cre02.g111050.t1.1 or (Cre03.g159254.t1.2 or Cre03.g159254.t2.1) or Cre07.g355650.t1.1 or Cre09.g400750.t1.2 or Cre14.g629920.t1.1 or Cre06.g293051.t1.1 or (Cre12.g531000.t1.2 or Cre12.g531000.t2.1).
- O2 [cytosol] → O2 [mitochondria]. O2 transport (diffusion), no gene assigned.
- Phosphate [cytosol] → Phosphate [mitochondria]. Phosphate carrier, mitochondrial, encoded by Cre03.g172300.t1.2.
- Sodium [cytosol] + Phosphate [cytosol] → Sodium [mitochondria] + Phosphate [mitochondria]. Pi:Na+ symporter, mitochondrial, encoded by (Cre16.g676757.t1.1 or Cre16.g676757.t2.1) or Cre12.g489400.t1.2 or Cre12.g491600.t1.1 or Cre02.g144650.t1.2 or Cre02.g144750.t1.1 or Cre07.g325740.t1.1 or Cre07.g325741.t1.1 or Cre02.g144700.t1.2.
- H+ [cytosol] + Phosphate [cytosol] → H+ [mitochondria] + Phosphate [mitochondria]. phosphate transport, mitochondrial, encoded by Cre16.g686750.t1.2 or Cre16.g686850.t1.2 or Cre02.g075050.t1.2.
- UDP [cytosol] → UDP [mitochondria]. udp intracellular transport, mitochondria, no gene assigned.
- O-Acetyl-L-serine [mitochondria] → O-Acetyl-L-serine [cytosol]. efflux pump for O-acetylserine, mitochondria, encoded by Cre12.g507950.t1.1.
- ADP [mitochondria] + ATP [cytosol] + 3 H+ [mitochondria] → ADP [cytosol] + ATP [mitochondria] + 3 H+ [cytosol]. ADP/ATP transporter, mitochondrial, encoded by Cre06.g307300.t1.1 or (Cre09.g386650.t1.2 or Cre09.g386650.t2.1) or Cre09.g394800.t1.1.
- Formate [mitochondria] + H+ [mitochondria] → Formate [cytosol] + H+ [cytosol]. formate transport out via proton symport, mitochondrial, encoded by Cre01.g012050.t1.2 or Cre04.g217915.t1.1 or Cre07.g335600.t1.2.
- L-Glutamine [cytosol] + H+ [cytosol] → L-Glutamine [mitochondria] + H+ [mitochondria]. Vacuolar amino acid transporter (gln-L), mitochondrial, encoded by Cre13.g572200.t1.2.
- H+ [cytosol] + Bicarbonate [cytosol] → H+ [mitochondria] + Bicarbonate [mitochondria]. hco3 transport, mitochondria, no gene assigned.
- ATP [mitochondria] + H2O [mitochondria] + Sodium [mitochondria] → ADP [mitochondria] + H+ [mitochondria] + Sodium [cytosol] + Phosphate [mitochondria]. Na+-translocating F-type ATPase, mitochondrial (EC 3.6.3.15, 3.6.3.7), encoded by Cre17.g698000.t1.2 and ((Cre10.g419050.t1.1 or Cre10.g419050.t2.1) or (Cre02.g116750.t1.1 or Cre02.g116750.t2.1)).
- Nicotinamide adenine dinucleotide - reduced [cytosol] → Nicotinamide adenine dinucleotide - reduced [mitochondria]. nadh transport, mitochondrial, no gene assigned.
- H+ [cytosol] + Putrescine [cytosol] → H+ [mitochondria] + Putrescine [mitochondria]. putrecine:proton symporter (irreversible), mitochondria, encoded by Cre06.g292350.t1.2.
- L-Galactono-1,4-lactone [cytosol] + H+ [cytosol] → L-Galactono-1,4-lactone [mitochondria] + H+ [mitochondria]. L-Galactono-1,4-lactone transport, mitochondrial, no gene assigned.
- CO2 [mitochondria] → CO2 [cytosol]. CO2 transport, mitochondrial, no gene assigned.
- Coenzyme A [mitochondria] → Coenzyme A [cytosol]. CoA transporter, no gene assigned.
- Flavin adenine dinucleotide reduced [mitochondria] → Flavin adenine dinucleotide reduced [cytosol]. FADH2 transport, mitochondria, no gene assigned.
- Flavin adenine dinucleotide oxidized [mitochondria] → Flavin adenine dinucleotide oxidized [cytosol]. FAD transport by free diffusion, mitochondria, no gene assigned.
- Hydrogen peroxide [mitochondria] → Hydrogen peroxide [cytosol]. hydrogen peroxide transport via diffusion, mitochondria, no gene assigned.
- H2O [mitochondria] → H2O [cytosol]. H2O transport, mitochondrial, encoded by Cre12.g549300.t1.2 or Cre17.g711250.t1.2.
- H+ [cytosol] + Sodium [mitochondria] → H+ [mitochondria] + Sodium [cytosol]. Na+/H+ antiporter, mitochondrial, encoded by Cre16.g671250.t1.2 or Cre09.g395288.t1.1.
- Sodium [mitochondria] → Sodium [cytosol]. Voltage-sensitive Na+ channel, mitochondrial, encoded by Cre16.g665100.t1.1.
- Nicotinamide adenine dinucleotide [mitochondria] → Nicotinamide adenine dinucleotide [cytosol]. nad transport, mitochondrial, no gene assigned.
- H+ [mitochondria] + Ammonium [mitochondria] → H+ [cytosol] + Ammonium [cytosol]. ammonia transport, mitochondria, encoded by Cre13.g569850.t1.2 or Cre02.g111050.t1.1 or (Cre03.g159254.t1.2 or Cre03.g159254.t2.1) or Cre07.g355650.t1.1 or Cre09.g400750.t1.2 or Cre14.g629920.t1.1 or Cre06.g293051.t1.1 or (Cre12.g531000.t1.2 or Cre12.g531000.t2.1).
- O2 [mitochondria] → O2 [cytosol]. O2 transport (diffusion), no gene assigned.
- Phosphate [mitochondria] → Phosphate [cytosol]. Phosphate carrier, mitochondrial, encoded by Cre03.g172300.t1.2.
- Sodium [mitochondria] + Phosphate [mitochondria] → Sodium [cytosol] + Phosphate [cytosol]. Pi:Na+ symporter, mitochondrial, encoded by (Cre16.g676757.t1.1 or Cre16.g676757.t2.1) or Cre12.g489400.t1.2 or Cre12.g491600.t1.1 or Cre02.g144650.t1.2 or Cre02.g144750.t1.1 or Cre07.g325740.t1.1 or Cre07.g325741.t1.1 or Cre02.g144700.t1.2.
- H+ [mitochondria] + Phosphate [mitochondria] → H+ [cytosol] + Phosphate [cytosol]. phosphate transport, mitochondrial, encoded by Cre16.g686750.t1.2 or Cre16.g686850.t1.2 or Cre02.g075050.t1.2.
- UDP [mitochondria] → UDP [cytosol]. udp intracellular transport, mitochondria, no gene assigned.
- Reduced glutathione [cytosol] → Reduced glutathione [mitochondria]. reduced glutathione transport via diffusion, mitchondria, no gene assigned.
- Reduced glutathione [mitochondria] → Reduced glutathione [cytosol]. reduced glutathione transport via diffusion, mitchondria, no gene assigned.
- 1-Aminocyclopropane-1-carboxylate [cytosol] → 1-Aminocyclopropane-1-carboxylate [mitochondria]. 1-Aminocyclopropane-1-carboxylate transport, mitochondria, no gene assigned.
- 1-Aminocyclopropane-1-carboxylate [mitochondria] → 1-Aminocyclopropane-1-carboxylate [cytosol]. 1-Aminocyclopropane-1-carboxylate transport, mitochondria, no gene assigned.
- (R)-2,3-Dihydroxy-3-methylbutanoate [cytosol] → (R)-2,3-Dihydroxy-3-methylbutanoate [mitochondria]. 2,3-Dihydroxy-3-methylbutanoate transport, mitochondria, no gene assigned.
- (R)-2,3-Dihydroxy-3-methylbutanoate [mitochondria] → (R)-2,3-Dihydroxy-3-methylbutanoate [cytosol]. 2,3-Dihydroxy-3-methylbutanoate transport, mitochondria, no gene assigned.
- 2-Dehydropantoate [cytosol] → 2-Dehydropantoate [mitochondria]. 2-Dehydropantoate transport, mitochondria, no gene assigned.
- 2-Dehydropantoate [mitochondria] → 2-Dehydropantoate [cytosol]. 2-Dehydropantoate transport, mitochondria, no gene assigned.
- D-Glycerate 2-phosphate [cytosol] → D-Glycerate 2-phosphate [mitochondria]. glycerate transport, mitochondria, no gene assigned.
- D-Glycerate 2-phosphate [mitochondria] → D-Glycerate 2-phosphate [cytosol]. glycerate transport, mitochondria, no gene assigned.
- 3-(4-Hydroxyphenyl)pyruvate [cytosol] + H+ [cytosol] → 3-(4-Hydroxyphenyl)pyruvate [mitochondria] + H+ [mitochondria]. 3-(4-hydroxyphenyl)pyruvate mitochondrial transport via proton symport, no gene assigned.
- 3-(4-Hydroxyphenyl)pyruvate [mitochondria] + H+ [mitochondria] → 3-(4-Hydroxyphenyl)pyruvate [cytosol] + H+ [cytosol]. 3-(4-hydroxyphenyl)pyruvate mitochondrial transport via proton symport, no gene assigned.
- (S)-3-Methyl-2-oxopentanoate [cytosol] → (S)-3-Methyl-2-oxopentanoate [mitochondria]. 3-Methyl-2-oxopentanoate transport, diffusion, mitochondria, no gene assigned.
- (S)-3-Methyl-2-oxopentanoate [mitochondria] → (S)-3-Methyl-2-oxopentanoate [cytosol]. 3-Methyl-2-oxopentanoate transport, diffusion, mitochondria, no gene assigned.
- 4-Aminobutanoate [cytosol] → 4-Aminobutanoate [mitochondria]. 4-aminobutanoate transport via diffusion, mitochondria, no gene assigned.
- 4-Aminobutanoate [mitochondria] → 4-Aminobutanoate [cytosol]. 4-aminobutanoate transport via diffusion, mitochondria, no gene assigned.
- 4-Aminobutanoate [cytosol] + H+ [cytosol] → 4-Aminobutanoate [mitochondria] + H+ [mitochondria]. Gamma-aminobutyric acid permease, mitochondrial, encoded by Cre04.g226150.t1.1.
- 4-Aminobutanoate [cytosol] + L-Glutamate [mitochondria] → 4-Aminobutanoate [mitochondria] + L-Glutamate [cytosol]. Glutamate:gamma-aminobutyrate antiporter, mitochondrial irreversible, encoded by Cre06.g292350.t1.2.
- L-Glutamate [cytosol] + Sodium [cytosol] → L-Glutamate [mitochondria] + Sodium [mitochondria]. Glutamate:Na+ symporter, mitochondrial, encoded by Cre10.g456400.t1.1 or Cre10.g456400.t2.1.
- L-Glutamate [mitochondria] + Sodium [mitochondria] → L-Glutamate [cytosol] + Sodium [cytosol]. Glutamate:Na+ symporter, mitochondrial, encoded by Cre10.g456400.t1.1 or Cre10.g456400.t2.1.
- L-Glutamate [cytosol] + H+ [cytosol] → L-Glutamate [mitochondria] + H+ [mitochondria]. Amino acid transporter (glu-L), mitochondrial, encoded by Cre06.g264450.t1.2.
- L-Glutamate [mitochondria] + H+ [mitochondria] → L-Glutamate [cytosol] + H+ [cytosol]. Amino acid transporter (glu-L), mitochondrial, encoded by Cre06.g264450.t1.2.
- 4-Methyl-2-oxopentanoate [cytosol] → 4-Methyl-2-oxopentanoate [mitochondria]. 4-Methyl-2-oxopentanoate transport via diffusion, mitochondria, no gene assigned.
- 4-Methyl-2-oxopentanoate [mitochondria] → 4-Methyl-2-oxopentanoate [cytosol]. 4-Methyl-2-oxopentanoate transport via diffusion, mitochondria, no gene assigned.
- 5-Formyltetrahydrofolate [cytosol] + H+ [cytosol] → 5-Formyltetrahydrofolate [mitochondria] + H+ [mitochondria]. 5-Formyltetrahydrofolate uptake carrier, mitochondria, encoded by Cre01.g007737.t1.1.
- 5-Formyltetrahydrofolate [mitochondria] + H+ [mitochondria] → 5-Formyltetrahydrofolate [cytosol] + H+ [cytosol]. 5-Formyltetrahydrofolate uptake carrier, mitochondria, encoded by Cre01.g007737.t1.1.
- 5-Methylthioadenosine [cytosol] → 5-Methylthioadenosine [mitochondria]. 5-Methylthioadenosine transport via diffusion, mitochondria, no gene assigned.
- 5-Methylthioadenosine [mitochondria] → 5-Methylthioadenosine [cytosol]. 5-Methylthioadenosine transport via diffusion, mitochondria, no gene assigned.
- Acetoacetate [cytosol] → Acetoacetate [mitochondria]. Acetoacetate transport via diffusion, mitochondria, no gene assigned.
- Acetoacetate [mitochondria] → Acetoacetate [cytosol]. Acetoacetate transport via diffusion, mitochondria, no gene assigned.
- Acetyl-CoA [cytosol] + Coenzyme A [mitochondria] → Acetyl-CoA [mitochondria] + Coenzyme A [cytosol]. Acetyl-CoA:CoA antiporter, mitochondrial, encoded by Cre07.g339554.t1.2.
- Acetyl-CoA [mitochondria] + Coenzyme A [cytosol] → Acetyl-CoA [cytosol] + Coenzyme A [mitochondria]. Acetyl-CoA:CoA antiporter, mitochondrial, encoded by Cre07.g339554.t1.2.
- Acetate [cytosol] → Acetate [mitochondria]. acetate transport, mitochondrial, no gene assigned.
- Acetate [mitochondria] → Acetate [cytosol]. acetate transport, mitochondrial, no gene assigned.
- Adenosine [cytosol] → Adenosine [mitochondria]. Equilibrative nucleoside transporter, mitochondrial, encoded by Cre16.g690319.t1.1.
- Adenosine [mitochondria] → Adenosine [cytosol]. Equilibrative nucleoside transporter, mitochondrial, encoded by Cre16.g690319.t1.1.
- 2-Oxoglutarate [cytosol] + Sodium [cytosol] → 2-Oxoglutarate [mitochondria] + Sodium [mitochondria]. 2-oxoglutarate transport to mitochondriat by sodium-ion symport, no gene assigned.
- 2-Oxoglutarate [mitochondria] + L-Malate [cytosol] → 2-Oxoglutarate [cytosol] + L-Malate [mitochondria]. Dicarboxylate/tricarboxylate carrier (mal:akg), mitochondrial, encoded by Cre16.g672650.t1.2.
- 2-Oxoglutarate [cytosol] + Citrate [mitochondria] → 2-Oxoglutarate [mitochondria] + Citrate [cytosol]. Dicarboxylate/tricarboxylate carrier (akg:cit), mitochondrial, encoded by Cre16.g672650.t1.2.
- 2-Oxoglutarate [mitochondria] + Oxaloacetate [cytosol] → 2-Oxoglutarate [cytosol] + Oxaloacetate [mitochondria]. Dicarboxylate/tricarboxylate carrier (oaa:akg), mitochondrial, encoded by Cre16.g672650.t1.2.
- 2-Oxoglutarate [cytosol] + Isocitrate [mitochondria] → 2-Oxoglutarate [mitochondria] + Isocitrate [cytosol]. Dicarboxylate/tricarboxylate carrier (akg:icit), mitochondrial, encoded by Cre16.g672650.t1.2.
- 2-Oxoglutarate [mitochondria] + Sodium [mitochondria] → 2-Oxoglutarate [cytosol] + Sodium [cytosol]. 2-oxoglutarate transport to mitochondriat by sodium-ion symport, no gene assigned.
- 2-Oxoglutarate [cytosol] + L-Malate [mitochondria] → 2-Oxoglutarate [mitochondria] + L-Malate [cytosol]. Dicarboxylate/tricarboxylate carrier (mal:akg), mitochondrial, encoded by Cre16.g672650.t1.2.
- 2-Oxoglutarate [mitochondria] + Citrate [cytosol] → 2-Oxoglutarate [cytosol] + Citrate [mitochondria]. Dicarboxylate/tricarboxylate carrier (akg:cit), mitochondrial, encoded by Cre16.g672650.t1.2.
- 2-Oxoglutarate [cytosol] + Oxaloacetate [mitochondria] → 2-Oxoglutarate [mitochondria] + Oxaloacetate [cytosol]. Dicarboxylate/tricarboxylate carrier (oaa:akg), mitochondrial, encoded by Cre16.g672650.t1.2.
- 2-Oxoglutarate [mitochondria] + Isocitrate [cytosol] → 2-Oxoglutarate [cytosol] + Isocitrate [mitochondria]. Dicarboxylate/tricarboxylate carrier (akg:icit), mitochondrial, encoded by Cre16.g672650.t1.2.
- Citrate [cytosol] + Isocitrate [mitochondria] → Citrate [mitochondria] + Isocitrate [cytosol]. Dicarboxylate/tricarboxylate carrier (cit:icit), mitochondrial, encoded by Cre16.g672650.t1.2.
- Citrate [mitochondria] + L-Malate [cytosol] → Citrate [cytosol] + L-Malate [mitochondria]. Dicarboxylate/tricarboxylate carrier (mal:cit), mitochondrial, encoded by Cre16.g672650.t1.2.
- Citrate [cytosol] + L-Malate [mitochondria] → Citrate [mitochondria] + L-Malate [cytosol]. Dicarboxylate/tricarboxylate carrier (mal:cit), mitochondrial, encoded by Cre16.g672650.t1.2.
- Citrate [mitochondria] + Oxaloacetate [cytosol] → Citrate [cytosol] + Oxaloacetate [mitochondria]. Dicarboxylate/tricarboxylate carrier (oaa:cit), mitochondrial, encoded by Cre16.g672650.t1.2.
- Citrate [cytosol] + Oxaloacetate [mitochondria] → Citrate [mitochondria] + Oxaloacetate [cytosol]. Dicarboxylate/tricarboxylate carrier (oaa:cit), mitochondrial, encoded by Cre16.g672650.t1.2.
- Citrate [mitochondria] + Isocitrate [cytosol] → Citrate [cytosol] + Isocitrate [mitochondria]. Dicarboxylate/tricarboxylate carrier (cit:icit), mitochondrial, encoded by Cre16.g672650.t1.2.
- Isocitrate [mitochondria] + L-Malate [cytosol] → Isocitrate [cytosol] + L-Malate [mitochondria]. Dicarboxylate/tricarboxylate carrier (mal:icit), mitochondrial, encoded by Cre16.g672650.t1.2.
- Isocitrate [cytosol] + L-Malate [mitochondria] → Isocitrate [mitochondria] + L-Malate [cytosol]. Dicarboxylate/tricarboxylate carrier (mal:icit), mitochondrial, encoded by Cre16.g672650.t1.2.
- Isocitrate [mitochondria] + Oxaloacetate [cytosol] → Isocitrate [cytosol] + Oxaloacetate [mitochondria]. Dicarboxylate/tricarboxylate carrier (oaa:icit), mitochondrial, encoded by Cre16.g672650.t1.2.
- Isocitrate [cytosol] + Oxaloacetate [mitochondria] → Isocitrate [mitochondria] + Oxaloacetate [cytosol]. Dicarboxylate/tricarboxylate carrier (oaa:icit), mitochondrial, encoded by Cre16.g672650.t1.2.
- L-Malate [mitochondria] + Oxaloacetate [cytosol] → L-Malate [cytosol] + Oxaloacetate [mitochondria]. Dicarboxylate/tricarboxylate carrier (mal:oaa), mitochondrial, encoded by Cre16.g672650.t1.2.
- L-Malate [cytosol] + Succinate [mitochondria] → L-Malate [mitochondria] + Succinate [cytosol]. dicarboxylate transport, mitochondrial, no gene assigned.
- L-Malate [mitochondria] + Succinate [cytosol] → L-Malate [cytosol] + Succinate [mitochondria]. dicarboxylate transport, mitochondrial, no gene assigned.
- L-Malate [cytosol] + Sodium [cytosol] → L-Malate [mitochondria] + Sodium [mitochondria]. L-malate transport to mitochondria by sodium-ion symport, no gene assigned.
- L-Malate [mitochondria] + Sodium [mitochondria] → L-Malate [cytosol] + Sodium [cytosol]. L-malate transport to mitochondria by sodium-ion symport, no gene assigned.
- L-Malate [cytosol] + Oxaloacetate [mitochondria] → L-Malate [mitochondria] + Oxaloacetate [cytosol]. Dicarboxylate/tricarboxylate carrier (mal:oaa), mitochondrial, encoded by Cre16.g672650.t1.2.
- Fumarate [cytosol] + Succinate [mitochondria] → Fumarate [mitochondria] + Succinate [cytosol]. Succinate/fumarate antiporter, mitochondrial, encoded by Cre06.g260200.t1.2.
- Fumarate [mitochondria] + Succinate [cytosol] → Fumarate [cytosol] + Succinate [mitochondria]. Succinate/fumarate antiporter, mitochondrial, encoded by Cre06.g260200.t1.2.
- beta-Alanine [cytosol] → beta-Alanine [mitochondria]. beta-alanine transport, mitochondria, no gene assigned.
- beta-Alanine [mitochondria] → beta-Alanine [cytosol]. beta-alanine transport, mitochondria, no gene assigned.
- L-Alanine [cytosol] + Sodium [cytosol] → L-Alanine [mitochondria] + Sodium [mitochondria]. Neutral amino acid transporter (ala-L), mitochondrial, encoded by Cre02.g112000.t1.1.
- L-Alanine [mitochondria] + Sodium [mitochondria] → L-Alanine [cytosol] + Sodium [cytosol]. Neutral amino acid transporter (ala-L), mitochondrial, encoded by Cre02.g112000.t1.1.
- L-Alanine [cytosol] + H+ [cytosol] → L-Alanine [mitochondria] + H+ [mitochondria]. Amino acid transporter (ala-L), mitochondrial, encoded by (Cre01.g041050.t1.1 or Cre01.g041050.t2.1) or Cre07.g329050.t1.2.
- L-Alanine [mitochondria] + H+ [mitochondria] → L-Alanine [cytosol] + H+ [cytosol]. Amino acid transporter (ala-L), mitochondrial, encoded by (Cre01.g041050.t1.1 or Cre01.g041050.t2.1) or Cre07.g329050.t1.2.
- Allantoin [cytosol] + H+ [cytosol] → Allantoin [mitochondria] + 2 H+ [mitochondria]. Allantoin permease, mitochondrial, encoded by Cre09.g389356.t1.1.
- Allantoin [mitochondria] + 2 H+ [mitochondria] → Allantoin [cytosol] + H+ [cytosol]. Allantoin permease, mitochondrial, encoded by Cre09.g389356.t1.1.
- Allantoate [cytosol] → Allantoate [mitochondria]. allantoate transport via diffusion, mitochondria, no gene assigned.
- Allantoate [mitochondria] → Allantoate [cytosol]. allantoate transport via diffusion, mitochondria, no gene assigned.
- S-Adenosylmethioninamine [cytosol] → S-Adenosylmethioninamine [mitochondria]. S-Adenosylmethioninamine transport via diffusion, mitochondria, no gene assigned.
- S-Adenosylmethioninamine [mitochondria] → S-Adenosylmethioninamine [cytosol]. S-Adenosylmethioninamine transport via diffusion, mitochondria, no gene assigned.
- S-Adenosyl-L-homocysteine [cytosol] + S-Adenosyl-L-methionine [mitochondria] → S-Adenosyl-L-homocysteine [mitochondria] + S-Adenosyl-L-methionine [cytosol]. S-Adenosyl-L-methionine reversible transport, mitochondrial, encoded by Cre06.g286250.t1.2.
- S-Adenosyl-L-homocysteine [mitochondria] + S-Adenosyl-L-methionine [cytosol] → S-Adenosyl-L-homocysteine [cytosol] + S-Adenosyl-L-methionine [mitochondria]. S-Adenosyl-L-methionine reversible transport, mitochondrial, encoded by Cre06.g286250.t1.2.